# Phenylalanine, tyrosine and tryptophan biosynthesis - Vibrio cholerae O1 LMA3984-4
KEGG pathway vcl00400
Organism: Vibrio cholerae O1 LMA3984-4 (Prokaryotes > Bacteria > other Gammaproteobacteria > Vibrio)
Projected from a reference pathway through KEGG orthologs, so not all of it need apply to this organism.
Only part of this genome's gene assignments is listed here.
Class: Metabolism > Amino acid metabolism

Phenylalanine biosynthesis, chorismate => phenylpyruvate => phenylalanine (module M00024, complete in this genome):
1. Chorismate <=> Prephenate (R01715, EC 5.4.99.5). Catalysed by chorismate mutase / prephenate dehydratase: VCLMA_A0624; chorismate mutase / prephenate dehydrogenase: VCLMA_A0616.
2. Prephenate => Phenylpyruvate. Prephenate <=> Phenylpyruvate + H2O + CO2 (R01373, EC 4.2.1.51). Catalysed by chorismate mutase / prephenate dehydratase: VCLMA_A0624.
3. Phenylpyruvate <=> L-Phenylalanine. L-Phenylalanine + 2-Oxoglutarate <=> Phenylpyruvate + L-Glutamate (R00694, EC 2.6.1.1, 2.6.1.57, 2.6.1.9). Catalysed by aspartate aminotransferase: VCLMA_B0312; histidinol-phosphate aminotransferase: VCLMA_A0988; aromatic-amino-acid transaminase: VCLMA_A1136.

Tyrosine biosynthesis, chorismate => HPP => tyrosine (module M00025, complete in this genome):
1. Chorismate <=> Prephenate. Reaction R01715 (VCLMA_A0624, VCLMA_A0616), as in step 1 of module M00024.
2. Prephenate <=> 3-(4-Hydroxyphenyl)pyruvate. Prephenate + NAD+ <=> 3-(4-Hydroxyphenyl)pyruvate + CO2 + NADH + H+ (R01728, EC 1.3.1.12). Catalysed by chorismate mutase / prephenate dehydrogenase: VCLMA_A0616.
3. 3-(4-Hydroxyphenyl)pyruvate <=> L-Tyrosine. L-Tyrosine + 2-Oxoglutarate <=> 3-(4-Hydroxyphenyl)pyruvate + L-Glutamate (R00734, EC 2.6.1.1, 2.6.1.57, 2.6.1.9). Catalysed by aspartate aminotransferase: VCLMA_B0312; histidinol-phosphate aminotransferase: VCLMA_A0988; aromatic-amino-acid transaminase: VCLMA_A1136.

Shikimate pathway, phosphoenolpyruvate + erythrose-4P => chorismate (module M00022, partly present):
1. Phosphoenolpyruvate + D-Erythrose 4-phosphate => 2-Dehydro-3-deoxy-D-arabino-heptonate 7-phosphate. Phosphoenolpyruvate + D-Erythrose 4-phosphate + H2O <=> 2-Dehydro-3-deoxy-D-arabino-heptonate 7-phosphate + Orthophosphate (R01826, EC 2.5.1.54). Catalysed by 3-deoxy-7-phosphoheptulonate synthase: VCLMA_A0615, VCLMA_A1305, VCLMA_B0788.
2. 2-Dehydro-3-deoxy-D-arabino-heptonate 7-phosphate => 3-Dehydroquinate. 2-Dehydro-3-deoxy-D-arabino-heptonate 7-phosphate <=> 3-Dehydroquinate + Orthophosphate (R03083, EC 4.2.3.4). Catalysed by 3-dehydroquinate synthase: VCLMA_A2323.
3. 3-Dehydroquinate <=> 3-Dehydroshikimate. 3-Dehydroquinate <=> 3-Dehydroshikimate + H2O (R03084, EC 4.2.1.10). Catalysed by 3-dehydroquinate dehydratase II: VCLMA_A0261.
4. 3-Dehydroshikimate <=> Shikimate. Shikimate + NADP+ <=> 3-Dehydroshikimate + NADPH + H+ (R02413, EC 1.1.1.25). Catalysed by shikimate dehydrogenase: aroE (VCLMA_A0053).
5. Shikimate => Shikimate 3-phosphate. ATP + Shikimate <=> ADP + Shikimate 3-phosphate (R02412, EC 2.7.1.71). Catalysed by shikimate kinase: VCLMA_A2324.
6. Shikimate 3-phosphate <=> 5-O-(1-Carboxyvinyl)-3-phosphoshikimate. Reaction R03460.
7. 5-O-(1-Carboxyvinyl)-3-phosphoshikimate => Chorismate. 5-O-(1-Carboxyvinyl)-3-phosphoshikimate <=> Chorismate + Orthophosphate (R01714, EC 4.2.3.5). Catalysed by chorismate synthase: VCLMA_A1849.

Tryptophan biosynthesis, chorismate => tryptophan (module M00023, partly present):
1. Chorismate => Anthranilate. Chorismate + Ammonia <=> Anthranilate + Pyruvate + H2O (R00985, EC 4.1.3.27). Catalysed by anthranilate synthase component I: VCLMA_A1027; anthranilate synthase component II: VCLMA_A1026. Alternatively: Chorismate + L-Glutamine <=> Anthranilate + Pyruvate + L-Glutamate (R00986, EC 4.1.3.27). Catalysed by anthranilate synthase component I: VCLMA_A1027; anthranilate synthase component II: VCLMA_A1026.
2. Anthranilate <=> N-(5-Phospho-D-ribosyl)anthranilate. Reaction R01073.
3. N-(5-Phospho-D-ribosyl)anthranilate <=> 1-(2-Carboxyphenylamino)-1-deoxy-D-ribulose 5-phosphate (R03509, EC 5.3.1.24). Catalysed by indole-3-glycerol phosphate synthase / phosphoribosylanthranilate isomerase: VCLMA_A1024.
4. 1-(2-Carboxyphenylamino)-1-deoxy-D-ribulose 5-phosphate <=> Indoleglycerol phosphate. 1-(2-Carboxyphenylamino)-1-deoxy-D-ribulose 5-phosphate <=> Indoleglycerol phosphate + CO2 + H2O (R03508, EC 4.1.1.48). Catalysed by indole-3-glycerol phosphate synthase / phosphoribosylanthranilate isomerase: VCLMA_A1024.
5. Indoleglycerol phosphate <=> L-Tryptophan. L-Serine + Indoleglycerol phosphate <=> L-Tryptophan + D-Glyceraldehyde 3-phosphate + H2O (R02722, EC 4.2.1.20). Catalysed by tryptophan synthase alpha chain: VCLMA_A1022; tryptophan synthase beta chain: VCLMA_A1023.

Further reactions:
Prephenate => L-Arogenate. Oxaloacetate + L-Arogenate <=> L-Aspartate + Prephenate (R01731, EC 2.6.1.57). Catalysed by aromatic-amino-acid transaminase: VCLMA_A1136.
L-Arogenate => L-Phenylalanine. L-Arogenate <=> L-Phenylalanine + H2O + CO2 (R00691, EC 4.2.1.51). Catalysed by chorismate mutase / prephenate dehydratase: VCLMA_A0624.
Indoleglycerol phosphate <=> Indole. Indoleglycerol phosphate <=> Indole + D-Glyceraldehyde 3-phosphate (R02340, EC 4.2.1.20). Catalysed by tryptophan synthase alpha chain: VCLMA_A1022; tryptophan synthase beta chain: VCLMA_A1023.
Indole => L-Tryptophan. L-Serine + Indole <=> L-Tryptophan + H2O (R00674, EC 4.2.1.20). Catalysed by tryptophan synthase alpha chain: VCLMA_A1022; tryptophan synthase beta chain: VCLMA_A1023.
L-Phenylalanine => L-Tyrosine. Tetrahydrobiopterin + L-Phenylalanine + Oxygen <=> Dihydrobiopterin + L-Tyrosine + H2O (R01795, EC 1.14.16.1). Catalysed by phenylalanine-4-hydroxylase: VCLMA_B0604.

Modules complete in this genome:
Phenylalanine biosynthesis, chorismate => phenylpyruvate => phenylalanine (M00024)
Tyrosine biosynthesis, chorismate => HPP => tyrosine (M00025)
